Ubiquinone Biosynthesis in Agrobacterium fabrum str. C58
Subsystem of Agrobacterium_tumefaciens_str._C58_SEED_model (yw595/SEED), a genome-scale metabolic model of Agrobacterium fabrum str. C58. It holds 7 reactions and 10 genes.

1. Hydroxybenzoate octaprenyltransferase, EC 2.5.1.-
   4-Hydroxybenzoate + Farnesylfarnesylgeraniol -> PPi + 3-Octaprenyl-4-hydroxybenzoate  (cytosol)
   Genes: peg.1015

2. Octaprenyl-hydroxybenzoate decarboxylase, EC 4.1.1.-
   H+ + 3-Octaprenyl-4-hydroxybenzoate -> CO2 + 2-Octaprenylphenol  (cytosol)
   Genes: peg.4044 and peg.4045

3. rxn03394, EC 1.14.13.-
   NADPH + O2 + H+ + 2-Octaprenylphenol -> H2O + NADP + 2-Octaprenyl-6-hydroxyphenol  (cytosol)
   Genes: peg.771

4. 2-octaprenyl-6-hydroxyphenol methylase, EC 2.1.1.64
   S-Adenosyl-L-methionine + 2-Octaprenyl-6-hydroxyphenol <-> S-Adenosyl-homocysteine + H+ + 2-Octaprenyl-6-methoxyphenol  (cytosol)
   Genes: (peg.242 and peg.3673) or (peg.242 and peg.3902)

5. 2-octaprenyl-6-methoxyphenol hydroxylase
   O2 + 2-Octaprenyl-6-methoxyphenol -> H2O + 2-Octaprenyl-6-methoxy-1,4-benzoquinone  (cytosol)
   Genes: (peg.156) or (peg.2044)

6. rxn03397, EC 2.1.1.-
   S-Adenosyl-L-methionine + 2-Octaprenyl-6-methoxy-1,4-benzoquinone -> S-Adenosyl-homocysteine + H+ + 2-Octaprenyl-3-methyl-6-methoxy-1,4-benzoquinone  (cytosol)
   Genes: peg.772

7. 2-Octaprenyl-3-methyl-6-methoxy-1,4-benzoquinone ,NADPH2:oxygen, EC 1.14.13.-
   NADPH + O2 + 2-Octaprenyl-3-methyl-6-methoxy-1,4-benzoquinone -> H2O + NADP + 2-Octaprenyl-3-methyl-5-hydroxy-6-methoxy-1,4-benzoquinone  (cytosol)
   Genes: peg.2044

Genes: peg.2044, peg.4044, peg.4045, peg.242, peg.3673, peg.3902, peg.771, peg.156, peg.772, peg.1015